Model Exported from COBRA Toolbox (pwendering/COMMIT): Reactions with no subsystem (part 3 of 7)
Organism: an organism or community that the file does not name
1588 reactions and 783 genes.

reaction | equation | compartment | EC | gene rule | PMID
MNXR112099_c | CoA + 4-Methyl-2-oxopentanoate + 4 Oxidized ferredoxin ⇌ H+ + CO2 + Isovaleryl-CoA + 4 Reduced ferredoxin | cytosol | - | Soil774|Soil774.peg.892 or Soil774|Soil774.peg.893 | -
MNXR99609_c | H+ + NADP+ + 2 Reduced ferredoxin ⇌ NADPH + 2 Oxidized ferredoxin | cytosol | - | - | -
MNXR99642_c | NADP+ + Reduced ferredoxin ⇌ H+ + NADPH + Oxidized ferredoxin | cytosol | - | Soil774|Soil774.peg.1737 and Soil774|Soil774.peg.1738 | -
MNXR102196_c | H+ + CoA + 2-Oxoglutarate + Oxidized ferredoxin → CO2 + Succinyl-CoA + Reduced ferredoxin | cytosol | - | - | -
MNXR135089_c | H+ + CO2 + Acetyl-CoA + Reduced ferredoxin ⇌ CoA + Pyruvate + Oxidized ferredoxin | cytosol | - | Soil774|Soil774.peg.893 or Soil774|Soil774.peg.891 or Soil774|Soil774.peg.892 | -
MNXR114963_c | Carbon monoxide + H2O + 2 Oxidized ferredoxin ⇌ 2 H+ + CO2 + 2 Reduced ferredoxin | cytosol | - | Soil774|Soil774.peg.1324 | -
MNXR106859_c | CoA + 2-Oxoglutarate + 2 Oxidized ferredoxin ⇌ H+ + CO2 + Succinyl-CoA + 2 Reduced ferredoxin | cytosol | - | Soil774|Soil774.peg.1737 | -
MNXR109914_c | 2 H+ + 1-hydroxy-2-methyl-2-(E)-butenyl 4-diphosphate + 4 Reduced ferredoxin → H2O + Isopentenyl diphosphate + 4 Oxidized ferredoxin | cytosol | - | Soil774|Soil774.peg.2782 | -
MNXR113463_c | H2O + L-Glutamate + 2 Oxidized ferredoxin → 2 H+ + Ammonium + 2-Oxoglutarate + 2 Reduced ferredoxin | cytosol | - | Soil774|Soil774.peg.1832 | -
MNXR111778_c | 2 H+ + 1-hydroxy-2-methyl-2-(E)-butenyl 4-diphosphate + 4 Reduced ferredoxin → Dimethylallyl diphosphate + H2O + 4 Oxidized ferredoxin | cytosol | - | Soil774|Soil774.peg.2782 | -
MNXR100796_c | Isopentenyl diphosphate ⇌ Dimethylallyl diphosphate | cytosol | - | Soil774|Soil774.peg.3555 | -
MNXR103066_c | CoA + Pyruvate + 4 Oxidized ferredoxin ⇌ H+ + CO2 + Acetyl-CoA + 4 Reduced ferredoxin | cytosol | - | Soil774|Soil774.peg.891 or Soil774|Soil774.peg.892 or Soil774|Soil774.peg.893 | -
MNXR100551_c | H2 + 4 Oxidized ferredoxin ⇌ 2 H+ + 4 Reduced ferredoxin | cytosol | - | Soil774|Soil774.peg.1721 or Soil774|Soil774.peg.1725 | -
MNXR100245_c | 2 H+ + 2-Oxoglutarate + L-Glutamine + 4 Reduced ferredoxin → 4 L-Glutamate + 4 Oxidized ferredoxin | cytosol | - | Soil774|Soil774.peg.754 | -
MNXR106860_c | CoA + 2-Oxobutanoate + 4 Oxidized ferredoxin ⇌ H+ + CO2 + Propanoyl-CoA + 4 Reduced ferredoxin | cytosol | - | Soil774|Soil774.peg.892 or Soil774|Soil774.peg.891 or Soil774|Soil774.peg.893 | -
MNXR104653_c | 8 H+ + 3 Sulfite + 12 Reduced ferredoxin → 3 H2O + 12 Oxidized ferredoxin + hydrogen sulfide | cytosol | - | Soil774|Soil774.peg.786 | -
MNXR138828_c | O-Succinyl-L-homoserine + hydrogen sulfide ⇌ H+ + Succinate + L-Homocysteine | cytosol | - | Soil774|Soil774.peg.2715 | -
MNXR138507_c | S Methyl L methionine + L-Homocysteine → H+ + 2 L-Methionine | cytosol | - | Soil774|Soil774.peg.543 | -
MNXR100578_c | S Methyl L methionine + Homocysteine ⇌ H+ + 2 L-Methionine | cytosol | - | Soil774|Soil774.peg.2434 or Soil774|Soil774.peg.543 | -
MNXR141853_c | Homocysteine + 5-Methyltetrahydrofolate ⇌ L-Methionine + Tetrahydrofolate | cytosol | - | Soil774|Soil774.peg.599 | -
MNXR119519_c | 4 methylthio 2 oxobutyrate + L-Glutamine ⇌ 2-oxoglutaramate + L-Methionine | cytosol | - | Soil774|Soil774.peg.21 | -
MNXR105306_c | H2O + 2-oxoglutaramate → 2 Ammonium + 2-Oxoglutarate | cytosol | - | Soil774|Soil774.peg.2657 | -
MNXR96079_c | 2-Oxoglutarate + L-Aspartate ⇌ Oxaloacetate + L-Glutamate | cytosol | - | Soil774|Soil774.peg.2490 or Soil774|Soil774.peg.2825 | -
MNXR101439_c | NAD+ + L-Malate ⇌ H+ + NADH + Oxaloacetate | cytosol | - | Soil774|Soil774.peg.3155 or Soil774|Soil774.peg.3583 | -
MNXR102097_c | H+ + Oxaloacetate → CO2 + Pyruvate | cytosol | - | Soil774|Soil774.peg.1559 | -
MNXR97394_c | Pyruvate + L-Aspartate 4-semialdehyde → H+ + 2 H2O + 2,3-Dihydrodipicolinate | cytosol | - | Soil774|Soil774.peg.837 | -
MNXR138232_c | H+ + NADPH + 2,3-Dihydrodipicolinate → NADP+ + 2,3,4,5-Tetrahydrodipicolinate | cytosol | - | Soil774|Soil774.peg.1947 | -
MNXR138858_c | H2O + Succinyl-CoA + 2,3,4,5-Tetrahydrodipicolinate → CoA + N-Succinyl-2-L-amino-6-oxoheptanedioate | cytosol | - | Soil774|Soil774.peg.2827 | -
MNXR104301_c | N-Succinyl-LL-2,6-diaminoheptanedioate + 2-Oxoglutarate ⇌ N-Succinyl-2-L-amino-6-oxoheptanedioate + L-Glutamate | cytosol | - | Soil774|Soil774.peg.21 or Soil774|Soil774.peg.2825 | -
MNXR104806_c | CoA + N-Succinyl-2-L-amino-6-oxoheptanedioate → H2O + tetrahydrodipicolinate + Succinyl-CoA | cytosol | - | Soil774|Soil774.peg.2827 | -
MNXR95864_c | H2O + Acetyl-CoA + tetrahydrodipicolinate → CoA + L-2-acetamido-6-oxoheptanedioate | cytosol | - | Soil774|Soil774.peg.2814 | -
MNXR95434_c | L-2-acetamido-6-oxoheptanedioate + 2 L-Glutamate → N-acetyl-L,L-2,6-diaminopimelate + 2-Oxoglutarate | cytosol | - | Soil774|Soil774.peg.21 | -
MNXR97140_c | N-acetyl-L,L-2,6-diaminopimelate + H2O → Acetate + LL-2,6-Diaminoheptanedioate | cytosol | - | Soil774|Soil774.peg.2408 or Soil774|Soil774.peg.3175 | -
MNXR95193_c | Acetoacetate + Acetyl-CoA ⇌ Acetoacetyl-CoA + Acetate | cytosol | - | Soil774|Soil774.peg.1451 or Soil774|Soil774.peg.1450 | -
RXN-20155_c | Acetyl-CoA + a [protein] S-acetyl-L-cysteine ⇌ Acetoacetyl-CoA + a [protein]-L-cysteine | cytosol | - | Soil774|Soil774.peg.1141 | -
MNXR106951_c | Acetoacetate + Butanoyl-CoA ⇌ Acetoacetyl-CoA + butanoate | cytosol | - | Soil774|Soil774.peg.1451 or Soil774|Soil774.peg.1450 | -
MNXR100565_c | H+ + Acetoacetyl-CoA + NADPH → (S)-3-Hydroxybutanoyl-CoA + NADP+ | cytosol | - | Soil774|Soil774.peg.1155 | -
MNXR100541_c_3 | (S)-3-Hydroxybutanoyl-CoA + NAD+ → H+ + NADH + Acetoacetyl-CoA | cytosol | - | Soil774|Soil774.peg.271 or Soil774|Soil774.peg.651 | -
MNXR107256_c | H+ + Acetoacetyl-CoA + NADPH → R 3 Hydroxybutanoyl CoA + NADP+ | cytosol | - | Soil774|Soil774.peg.2901 or Soil774|Soil774.peg.3406 | -
MNXR108069_c | (S)-3-Hydroxybutanoyl-CoA ⇌ R 3 Hydroxybutanoyl CoA | cytosol | - | Soil774|Soil774.peg.2310 or Soil774|Soil774.peg.651 | -
MNXR118585_c | R 3 Hydroxybutanoyl CoA + H2O → H+ + CoA + R 3 Hydroxybutanoate | cytosol | - | Soil774|Soil774.peg.648 | -
MNXR96232_c | R 3 Hydroxybutanoate + NAD+ ⇌ H+ + NADH + Acetoacetate | cytosol | - | Soil774|Soil774.peg.3661 | -
MNXR113893_c | Acetyl-CoA + maltose 6 phosphate ⇌ Acetoacetate + (S)-3-aminobutanoyl-CoA | cytosol | - | Soil774|Soil774.peg.139 | -
MNXR95136_c | CoA + Acetoacetate + ATP → Diphosphate + Acetoacetyl-CoA + AMP | cytosol | - | Soil774|Soil774.peg.1477 | -
MNXR109694_c | 3-Hydroxybutanoyl-CoA + NADP+ ⇌ H+ + Acetoacetyl-CoA + NADPH | cytosol | - | Soil774|Soil774.peg.1155 | -
MNXR107900_c | (S)-3-aminobutanoyl-CoA → 2 Ammonium + Crotonoyl-CoA | cytosol | - | Soil774|Soil774.peg.562 | -
MNXR109706_c | H2O + Crotonoyl-CoA ⇌ 3-Hydroxybutanoyl-CoA | cytosol | - | Soil774|Soil774.peg.1117 or Soil774|Soil774.peg.1297 or Soil774|Soil774.peg.2837 or Soil774|Soil774.peg.2280 | -
MNXR112723_c | (2S)-ethylmalonyl-CoA + NADP+ ⇌ H+ + CO2 + Crotonoyl-CoA + NADPH | cytosol | - | Soil774|Soil774.peg.1143 | -
MNXR113148_c | Butanoyl-CoA + NADP+ ⇌ H+ + Crotonoyl-CoA + NADPH | cytosol | - | Soil774|Soil774.peg.1143 | -
MNXR107898_c | R 3 Hydroxybutanoyl CoA → H2O + Crotonoyl-CoA | cytosol | - | Soil774|Soil774.peg.1261 | -
RXN-20154_c | Acetyl-CoA + a [protein]-L-cysteine ⇌ CoA + a [protein] S-acetyl-L-cysteine | cytosol | - | Soil774|Soil774.peg.1141 | -
MNXR139782_c | O-Acetyl-L-serine + L-Homocysteine ⇌ H+ + Acetate + L-Cystathionine | cytosol | - | Soil774|Soil774.peg.428 | -
MNXR105307_c | Acetate + ATP ⇌ Diphosphate + acetyl AMP | cytosol | - | Soil774|Soil774.peg.1477 | -
MNXR105304_c | CoA + acetyl AMP ⇌ AMP + Acetyl-CoA | cytosol | - | Soil774|Soil774.peg.1477 | -
MNXR132738_c | H2O + Acetyl-CoA + 3-Methyl-2-oxobutanoate → H+ + CoA + 2 Isopropylmalate | cytosol | - | Soil774|Soil774.peg.1054 | -
MNXR132709_c | 2 Isopropylmalate ⇌ 2-Isopropylmaleate + H2O | cytosol | - | Soil774|Soil774.peg.2054 or Soil774|Soil774.peg.2055 or (Soil774|Soil774.peg.2055 and Soil774|Soil774.peg.2054) | -
MNXR100827_c | 3-Carboxy-2-hydroxy-4-methylpentanoate ⇌ 2-Isopropylmaleate + H2O | cytosol | - | Soil774|Soil774.peg.2054 and Soil774|Soil774.peg.2055 | -
MNXR141683_c | 3 Isopropylmalate ⇌ 2-Isopropylmaleate + H2O | cytosol | - | Soil774|Soil774.peg.2054 or Soil774|Soil774.peg.2055 or (Soil774|Soil774.peg.2055 and Soil774|Soil774.peg.2054) | -
MNXR95220_c | Acetyl-CoA + Carboxybiotin carboxyl carrier protein → Malonyl-CoA + Holo carboxylase | cytosol | - | Soil774|Soil774.peg.2247 or Soil774|Soil774.peg.3237 or (Soil774|Soil774.peg.2862 and Soil774|Soil774.peg.2247) or Soil774|Soil774.peg.3237 or Soil774|Soil774.peg.2862 | -
MNXR99386_c | 3 H+ + Decanoate (n-C10:0) + Malonyl-CoA + 2 NADPH → CoA + CO2 + Dodecanoate (n-C12:0) + H2O + 2 NADP+ | cytosol | - | Soil774|Soil774.peg.1767 or (Soil774|Soil774.peg.1767 and Soil774|Soil774.peg.3407) | -
MNXR106487_c | Pyruvate + Malonyl-CoA ⇌ Acetyl-CoA + Oxaloacetate | cytosol | - | Soil774|Soil774.peg.3210 or Soil774|Soil774.peg.3237 | -
MNXR106546_c | Malyl CoA ⇌ Acetyl-CoA + Glyoxylate | cytosol | - | Soil774|Soil774.peg.2199 | -
MNXR123189_c | Acetyl-CoA + a [BCCP dimer]-N6-carboxybiotinyl-L-lysine → Malonyl-CoA + a [BCCP dimer]-N6-biotinyl-L-lysine | cytosol | - | Soil774|Soil774.peg.2247 or Soil774|Soil774.peg.2862 or Soil774|Soil774.peg.3762 | -
MNXR115738_c | ATP + Bicarbonate + a [BCCP dimer]-N6-biotinyl-L-lysine → H+ + ADP + Phosphate + a [BCCP dimer]-N6-carboxybiotinyl-L-lysine | cytosol | - | Soil774|Soil774.peg.2297 or Soil774|Soil774.peg.2614 or Soil774|Soil774.peg.3216 or Soil774|Soil774.peg.3210 | -
MNXR111048_c | H2O + Acetyl-CoA + Pyruvate → H+ + CoA + (R)-citramalate | cytosol | - | Soil774|Soil774.peg.2078 | -
MNXR108509_c | (R)-citramalate ⇌ H2O + citraconate | cytosol | - | Soil774|Soil774.peg.2055 or Soil774|Soil774.peg.2054 | -
MNXR96730_c | H2O + citraconate → (2R,3S)-3-methylmalate | cytosol | - | Soil774|Soil774.peg.2055 or Soil774|Soil774.peg.2054 | -
MNXR106779_c | (2R,3S)-3-methylmalate + NAD+ → NADH + CO2 + 2-Oxobutanoate | cytosol | - | Soil774|Soil774.peg.2092 | -
MNXR134462_c | 2-Oxobutanoate + 2 Hydroxyethyl ThPP ⇌ 2 Aceto 2 hydroxybutanoate + Thiamine diphosphate | cytosol | - | Soil774|Soil774.peg.2110 and Soil774|Soil774.peg.2111 | -
MNXR134507_c | 2 Aceto 2 hydroxybutanoate ⇌ R 3 Hydroxy 3 methyl 2 oxopentanoate | cytosol | - | Soil774|Soil774.peg.2109 | -
MNXR134506_c | 2 3 Dihydroxy 3 methylvalerate + NADP+ ⇌ H+ + R 3 Hydroxy 3 methyl 2 oxopentanoate + NADPH | cytosol | - | Soil774|Soil774.peg.2109 | -
MNXR100903_c | (S)-2-Aceto-2-hydroxybutanoate ⇌ R 3 Hydroxy 3 methyl 2 oxopentanoate | cytosol | - | Soil774|Soil774.peg.2109 | -
MNXR100905_c | (R)-2,3-Dihydroxy-3-methylpentanoate + NADP+ ⇌ H+ + R 3 Hydroxy 3 methyl 2 oxopentanoate + NADPH | cytosol | - | Soil774|Soil774.peg.2109 | -
MNXR105357_c | Lipoamide + 3 Carboxy 1 hydroxypropyl ThPP ⇌ Thiamine diphosphate + S Succinyldihydrolipoamide | cytosol | - | Soil774|Soil774.peg.1196 | -
MNXR102428_c | H+ + Pyruvate + Thiamine diphosphate → CO2 + 2 Hydroxyethyl ThPP | cytosol | - | (Soil774|Soil774.peg.2110 and Soil774|Soil774.peg.2111) or Soil774|Soil774.peg.373 or Soil774|Soil774.peg.3753 or (Soil774|Soil774.peg.2253 and Soil774|Soil774.peg.2252) | -
MNXR107912_c | Thiamine diphosphate + ALCTT ⇌ 2 Hydroxyethyl ThPP + Pyruvate | cytosol | - | (Soil774|Soil774.peg.2111 and Soil774|Soil774.peg.2110) or Soil774|Soil774.peg.373 | -
MNXR117600_c | 2 2 Hydroxyethyl ThPP + Pyruvate-dehydrogenase-lipoate → Thiamine diphosphate + Pyruvate-dehydrogenase-acetylDHlipoyl | cytosol | - | Soil774|Soil774.peg.2253 or Soil774|Soil774.peg.2252 or Soil774|Soil774.peg.3753 | -
MNXR105310_c | H+ + 2-Oxoglutarate + Thiamine diphosphate → CO2 + 3 Carboxy 1 hydroxypropyl ThPP | cytosol | - | Soil774|Soil774.peg.1196 | -
MNXR104756_c | H2O + Thiamine diphosphate ⇌ H+ + Thiamin monophosphate + Phosphate | cytosol | - | Soil774|Soil774.peg.1230 | -
MNXR104907_c | ATP + Thiamin monophosphate → Thiamine diphosphate + ADP | cytosol | - | Soil774|Soil774.peg.2045 | -
MNXR95883_c | (S)-2-Acetolactate + Thiamine diphosphate ⇌ 2 2 Hydroxyethyl ThPP + Pyruvate | cytosol | - | Soil774|Soil774.peg.2111 or Soil774|Soil774.peg.2110 | -
MNXR95215_c | 2-Oxobutanoate + 2 2 Hydroxyethyl ThPP ⇌ (S)-2-Aceto-2-hydroxybutanoate + Thiamine diphosphate | cytosol | - | Soil774|Soil774.peg.2111 or Soil774|Soil774.peg.2110 | -
MNXR101698_c | Thiamine diphosphate + 4-Methyl-2-oxopentanoate → CO2 + 3-Methyl-1-hydroxybutyl-ThPP | cytosol | - | Soil774|Soil774.peg.2253 or Soil774|Soil774.peg.2252 or Soil774|Soil774.peg.897 | -
MNXR111209_c | 3-Methyl-1-hydroxybutyl-ThPP + Enzyme N6-(lipoyl)lysine → S 3 Methylbutanoyl dihydrolipoamide E + Thiamine diphosphate | cytosol | - | Soil774|Soil774.peg.2253 or Soil774|Soil774.peg.2252 or Soil774|Soil774.peg.897 | -
MNXR101697_c | Thiamine diphosphate + (S)-3-Methyl-2-oxopentanoate → CO2 + 2-Methyl-1-hydroxybutyl-ThPP | cytosol | - | Soil774|Soil774.peg.2253 or Soil774|Soil774.peg.2252 or Soil774|Soil774.peg.897 | -
MNXR111210_c | 2-Methyl-1-hydroxybutyl-ThPP + Enzyme N6-(lipoyl)lysine → Thiamine diphosphate + S 2 Methylbutanoyl dihydrolipoamide E | cytosol | - | Soil774|Soil774.peg.2253 or Soil774|Soil774.peg.2252 or Soil774|Soil774.peg.897 | -
MNXR114300_c | 2-Oxobutanoate + Thiamine diphosphate ⇌ CO2 + 2-(alpha-Hydroxypropyl)thiamine diphosphate | cytosol | - | Soil774|Soil774.peg.2253 or Soil774|Soil774.peg.2252 or Soil774|Soil774.peg.897 | -
MNXR114301_c | 2-(alpha-Hydroxypropyl)thiamine diphosphate + Enzyme N6-(lipoyl)lysine ⇌ Enzyme N6-(S-propyldihydrolipoyl)lysine + Thiamine diphosphate | cytosol | - | Soil774|Soil774.peg.2253 or Soil774|Soil774.peg.2252 or Soil774|Soil774.peg.897 | -
MNXR114302_c | Propanoyl-CoA + Enzyme N6-(dihydrolipoyl)lysine ⇌ CoA + Enzyme N6-(S-propyldihydrolipoyl)lysine | cytosol | - | Soil774|Soil774.peg.852 | -
MNXR135216_c | Dihydrolipoamide + 2-Methylbutanoyl-CoA ⇌ CoA + S 2 Methylbutanoyl dihydrolipoamide E | cytosol | - | Soil774|Soil774.peg.2251 or Soil774|Soil774.peg.852 or Soil774|Soil774.peg.1148 | -
MNXR108002_c | (S)-2-Methylbutanoyl-CoA + Enzyme N6-(dihydrolipoyl)lysine ⇌ CoA + S 2 Methylbutanoyl dihydrolipoamide E | cytosol | - | Soil774|Soil774.peg.852 | -
MNXR108745_c | (S)-3-Methyl-2-oxopentanoate + Enzyme N6-(lipoyl)lysine ⇌ CO2 + S 2 Methylbutanoyl dihydrolipoamide E | cytosol | - | Soil774|Soil774.peg.2253 or Soil774|Soil774.peg.2252 or Soil774|Soil774.peg.897 | -
MNXR101040_c | L-Lactate + NAD+ ⇌ H+ + NADH + Pyruvate | cytosol | - | Soil774|Soil774.peg.3583 | -
MNXR102391_c | Pyruvate + ATP + Bicarbonate → H+ + Oxaloacetate + ADP + Phosphate | cytosol | - | Soil774|Soil774.peg.3210 or Soil774|Soil774.peg.677 | -
MNXR102487_c | Oxaloacetate + GTP → CO2 + GDP + Phosphoenolpyruvate | cytosol | - | Soil774|Soil774.peg.1408 or Soil774|Soil774.peg.1410 | -
MNXR97218_c | H2O + D-Erythrose 4-phosphate + Phosphoenolpyruvate → 2-Dehydro-3-deoxy-D-arabino-heptonate 7-phosphate + Phosphate | cytosol | - | Soil774|Soil774.peg.1861 | -
MNXR97447_c | 2-Dehydro-3-deoxy-D-arabino-heptonate 7-phosphate → 3-Dehydroquinate + Phosphate | cytosol | - | Soil774|Soil774.peg.3505 | -
MNXR97449_c | 3-Dehydroquinate → H2O + 3-Dehydroshikimate | cytosol | - | Soil774|Soil774.peg.3503 | -
MNXR97453_c | 3-Dehydroshikimate → H2O + 3,4-Dihydroxybenzoate | cytosol | - | Soil774|Soil774.peg.2546 | -
MNXR102399_c | 3,4-Dihydroxybenzoate + O2 → 2 H+ + Cis,cis-Butadiene-1,2,4-tricarboxylate | cytosol | - | - | -
MNXR101765_c | H+ + Cis,cis-Butadiene-1,2,4-tricarboxylate → 4-Carboxymuconolactone | cytosol | - | - | -
MNXR94999_c | 4-Carboxymuconolactone → H+ + CO2 + 5-Oxo-4,5-dihydrofuran-2-acetate | cytosol | - | - | -
MNXR102247_c | H2O + 5-Oxo-4,5-dihydrofuran-2-acetate → H+ + 3-Oxoadipate | cytosol | - | Soil774|Soil774.peg.2772 or Soil774|Soil774.peg.3074 | -
MNXR104378_c | H+ + NADPH + 3-Dehydroshikimate → NADP+ + Shikimate | cytosol | - | Soil774|Soil774.peg.3509 or Soil774|Soil774.peg.3505 | -
MNXR104379_c | ATP + Shikimate → H+ + Shikimate 5-phosphate + ADP | cytosol | - | Soil774|Soil774.peg.3506 | -
MNXR103226_c | Shikimate 5-phosphate + Phosphoenolpyruvate → 5-O-(1-Carboxyvinyl)-3-phosphoshikimate + Phosphate | cytosol | - | Soil774|Soil774.peg.1229 | -
MNXR96709_c | 5-O-(1-Carboxyvinyl)-3-phosphoshikimate → Chorismate + Phosphate | cytosol | - | Soil774|Soil774.peg.3507 | -
MNXR95440_c | Chorismate + L-Glutamine → 4-amino-4-deoxychorismate + L-Glutamate | cytosol | - | Soil774|Soil774.peg.2266 or Soil774|Soil774.peg.2267 or (Soil774|Soil774.peg.2266 and Soil774|Soil774.peg.2267) | -
MNXR95436_c | 4-amino-4-deoxychorismate → H+ + Pyruvate + 4-Aminobenzoate | cytosol | - | - | -
MNXR102425_c | CoA + Pyruvate + NAD+ → NADH + CO2 + Acetyl-CoA | cytosol | - | Soil774|Soil774.peg.2251 or (Soil774|Soil774.peg.3753 and Soil774|Soil774.peg.852) or (Soil774|Soil774.peg.310 and Soil774|Soil774.peg.897 and Soil774|Soil774.peg.898) or (Soil774|Soil774.peg.3205 and Soil774|Soil774.peg.3753 and Soil774|Soil774.peg.852) | -
MNXR109490_c | Acetyl-CoA + D-Glucosamine 1-phosphate → H+ + CoA + N-acetyl-alpha-D-glucosamine 1-phosphate | cytosol | - | Soil774|Soil774.peg.388 | -
MNXR106519_c | H+ + UTP + N-acetyl-alpha-D-glucosamine 1-phosphate → Diphosphate + 2 UDP-N-acetyl-D-glucosamine | cytosol | - | Soil774|Soil774.peg.388 | -
MNXR138898_c | UDP-N-acetyl-D-glucosamine + Phosphoenolpyruvate → Phosphate + UDP-N-acetyl-3-O-(1-carboxyvinyl)-D-glucosamine | cytosol | - | Soil774|Soil774.peg.554 | -
MNXR138902_c | H+ + NADPH + UDP-N-acetyl-3-O-(1-carboxyvinyl)-D-glucosamine → NADP+ + UDP-N-acetylmuramate | cytosol | - | Soil774|Soil774.peg.1768 | -
MNXR138901_c | ATP + L-Alanine + UDP-N-acetylmuramate → H+ + ADP + Phosphate + UDP-N-acetylmuramoyl-L-alanine | cytosol | - | Soil774|Soil774.peg.3606 | -
MNXR138900_c | ATP + D-Glutamate + UDP-N-acetylmuramoyl-L-alanine → H+ + ADP + Phosphate + UDP-N-acetylmuramoyl-L-alanyl-D-glutamate | cytosol | - | Soil774|Soil774.peg.3609 | -
MNXR138890_c | ATP + Meso-2,6-Diaminoheptanedioate + UDP-N-acetylmuramoyl-L-alanyl-D-glutamate → H+ + UDP-N-acetylmuramoyl-L-alanyl-D-gamma-glutamyl-meso-2,6-diaminopimelate + ADP + Phosphate | cytosol | - | Soil774|Soil774.peg.3612 | -
MNXR109004_c | UDP-N-acetylmuramoyl-L-alanyl-D-gamma-glutamyl-meso-2,6-diaminopimelate + ATP + D-Alanyl-D-alanine → H+ + UDP-N-acetylmuramoyl-L-alanyl-D-glutamyl-meso-2,6-diaminopimeloyl-D-alanyl-D-alanine + ADP + Phosphate | cytosol | - | Soil774|Soil774.peg.3611 | -
MNXR109725_c | UDP-N-acetylmuramoyl-L-alanyl-D-glutamyl-meso-2,6-diaminopimeloyl-D-alanyl-D-alanine + di-trans,octa-cis-undecaprenyl phosphate → Undecaprenyl-diphospho-N-acetylmuramoyl-L-alanyl-D-glutamyl-meso-2,6-diaminopimeloyl-D-alanyl-D-alanine + UMP | cytosol | - | Soil774|Soil774.peg.3610 | -
MNXR105032_c | UDP-N-acetyl-D-glucosamine + Phosphoenolpyruvate ⇌ UDP N acetylglucosamine enolpyruvate + Phosphate | cytosol | - | Soil774|Soil774.peg.554 | -
MNXR141983_c | NADP+ + UDP MurNAc ⇌ H+ + UDP N acetylglucosamine enolpyruvate + NADPH | cytosol | - | Soil774|Soil774.peg.1768 | -
MNXR141027_c | H+ + UDP N acetylglucosamine enolpyruvate + NADPH → NADP+ + UDP-N-acetyl-α-D-muramate | cytosol | - | Soil774|Soil774.peg.1768 | -
MNXR141024_c | ATP + L-Alanine + UDP-N-acetyl-α-D-muramate → H+ + UDP-N-acetyl-alpha-D-muramoyl-L-alanine + ADP + Phosphate | cytosol | - | Soil774|Soil774.peg.3606 | -
MNXR105038_c | UDP-N-acetyl-alpha-D-muramoyl-L-alanine + ATP + D-Glutamate → H+ + ADP + Phosphate + UDP-N-acetyl-alpha-D-muramoyl-L-alanyl-D-glutamate | cytosol | - | Soil774|Soil774.peg.3609 | -
MNXR107722_c | ATP + Meso-2,6-Diaminoheptanedioate + UDP-N-acetyl-alpha-D-muramoyl-L-alanyl-D-glutamate → H+ + UDP-N-acetylmuramoyl-L-alanyl-D-gamma-glutamyl-meso-2,6-diaminopimelate + ADP + Phosphate | cytosol | - | Soil774|Soil774.peg.3612 | -
MNXR108012_c | UDP-N-acetyl-α-D-muramate + NAD+ ⇌ H+ + NADH + UDP N acetylglucosamine enolpyruvate | cytosol | - | Soil774|Soil774.peg.1768 | -
MNXR95363_c | H2O + Acetyl-CoA → H+ + CoA + Acetate | cytosol | - | Soil774|Soil774.peg.637 | -
MNXR95637_c | L-Cysteine + O Acetyl L homoserine ⇌ Acetate + L-Cystathionine | cytosol | - | Soil774|Soil774.peg.2715 | -
MNXR95265_c | O Acetyl L homoserine + L-selenocysteine ⇌ Acetate + L-selenocystathionine | cytosol | - | Soil774|Soil774.peg.2715 | -
MNXR104315_c | H2O + L-selenocystathionine ⇌ 2 Ammonium + 2-Oxobutanoate + L-selenocysteine | cytosol | - | Soil774|Soil774.peg.2715 | -
MNXR123878_c | L-selenocysteine + Donor-H2 → 2 H+ + L-Alanine + 2 Selenide + Acceptor | cytosol | - | Soil774|Soil774.peg.3382 | -
MNXR95687_c | H2O + L-Alanine + NAD+ → H+ + NADH + Ammonium + Pyruvate | cytosol | - | Soil774|Soil774.peg.488 | -
MNXR103107_c | Pyruvate + ATP + Phosphate → H+ + Diphosphate + AMP + Phosphoenolpyruvate | cytosol | - | Soil774|Soil774.peg.1133 | -
MNXR97364_c | Dihydroxyacetone + Phosphoenolpyruvate → Pyruvate + Dihydroxyacetone phosphate | cytosol | - | Soil774|Soil774.peg.1514 or (Soil774|Soil774.peg.1514 and Soil774|Soil774.peg.1515) | -
MNXR103140_c | H2O + Pyruvate + ATP → 2 H+ + AMP + Phosphoenolpyruvate + Phosphate | cytosol | - | Soil774|Soil774.peg.3563 | -
MNXR97932_c | D-Glycerate 2-phosphate ⇌ H2O + Phosphoenolpyruvate | cytosol | - | Soil774|Soil774.peg.418 | -
MNXR103371_c | H+ + ADP + Phosphoenolpyruvate → Pyruvate + ATP | cytosol | - | Soil774|Soil774.peg.3761 | -
MNXR103379_c | H+ + Pyruvate → CO2 + Acetaldehyde | cytosol | - | Soil774|Soil774.peg.946 | -
MNXR95749_c | H2O + Acetaldehyde + NAD+ → 2 H+ + NADH + Acetate | cytosol | - | Soil774|Soil774.peg.1615 or Soil774|Soil774.peg.2555 or Soil774|Soil774.peg.3191 or Soil774|Soil774.peg.700 | -
MNXR141859_c | deoxyribose 5 phosphate ⇌ Glyceraldehyde 3-phosphate + Acetaldehyde | cytosol | - | Soil774|Soil774.peg.3192 | -
MNXR138326_c | D-Fructose 6-phosphate ⇌ Dihydroxyacetone + Glyceraldehyde 3-phosphate | cytosol | - | - | -
MNXR97361_c | ATP + Dihydroxyacetone → H+ + ADP + Dihydroxyacetone phosphate | cytosol | - | Soil774|Soil774.peg.1514 | -
MNXR101551_c | Dihydroxyacetone phosphate → Methylglyoxal + Phosphate | cytosol | - | Soil774|Soil774.peg.2648 (can also be spontaneous) | -
MNXR95788_c | H+ + Methylglyoxal + NADPH → Acetol + NADP+ | cytosol | - | Soil774|Soil774.peg.2182 or Soil774|Soil774.peg.2441 or Soil774|Soil774.peg.2661 or Soil774|Soil774.peg.3034 | -
MNXR95789_c | H+ + Acetol + NADPH → (S)-Propane-1,2-diol + NADP+ | cytosol | - | - | -
MNXR95714_c | H+ + NADH + L-Lactaldehyde ⇌ (S)-Propane-1,2-diol + NAD+ | cytosol | - | - | -
MNXR100355_c | Methylglyoxal + Reduced glutathione → (R)-S-Lactoylglutathione | cytosol | - | Soil774|Soil774.peg.900 | -
MNXR100353_c | (R)-S-Lactoylglutathione + H2O → H+ + D-Lactate + Reduced glutathione | cytosol | - | Soil774|Soil774.peg.2951 or Soil774|Soil774.peg.3351 | -
MNXR140040_c | D-Lactate + 2 Cytochromes-C-Oxidized → 2 H+ + Pyruvate + 4 Ferrocytochrome C | cytosol | - | Soil774|Soil774.peg.2034 or Soil774|Soil774.peg.10 | -
MNXR95618_c | L-Alanine + Glyoxylate ⇌ Pyruvate + Glycine | cytosol | - | Soil774|Soil774.peg.2033 and Soil774|Soil774.peg.2033 | -
MNXR95865_c | Malonate semialdehyde + L-Alanine ⇌ Beta-Alanine + Pyruvate | cytosol | - | Soil774|Soil774.peg.3688 | -
MNXR102345_c | Beta-Alanine + ATP + (R)-Pantoate → H+ + Diphosphate + AMP + (R)-Pantothenate | cytosol | - | Soil774|Soil774.peg.1653 or Soil774|Soil774.peg.499 | -
MNXR103050_c | ATP + (R)-Pantothenate → H+ + D-4'-Phosphopantothenate + ADP | cytosol | - | Soil774|Soil774.peg.1657 or Soil774|Soil774.peg.3069 | -
MNXR103118_c | D-4'-Phosphopantothenate + L-Cysteine + CTP → H+ + CDP + N-((R)-4-Phosphopantothenoyl)-L-cysteine + Phosphate | cytosol | - | Soil774|Soil774.peg.620 | -
MNXR101936_c | CDP + ATP → CTP + ADP | cytosol | - | Soil774|Soil774.peg.2165 | -
MNXR97202_c | H+ + H2O + CTP → UTP + Ammonium | cytosol | - | Soil774|Soil774.peg.2216 | -
MNXR96944_c | UTP + Ammonium + ATP → 2 H+ + CTP + ADP + Phosphate | cytosol | - | Soil774|Soil774.peg.485 | -
MNXR102045_c | H2O + CTP → H+ + CDP + Phosphate | cytosol | - | Soil774|Soil774.peg.1230 | -
MNXR102053_c | H2O + CTP → H+ + Diphosphate + CMP | cytosol | - | Soil774|Soil774.peg.1796 or Soil774|Soil774.peg.3402 or Soil774|Soil774.peg.417 or Soil774|Soil774.peg.96 | -
MNXR103119_c | D-4'-Phosphopantothenate + L-Cysteine + CTP → H+ + Diphosphate + CMP + N-((R)-4-Phosphopantothenoyl)-L-cysteine | cytosol | - | Soil774|Soil774.peg.620 | -
MNXR138714_c | H+ + N-((R)-4-Phosphopantothenoyl)-L-cysteine → CO2 + Pantetheine 4'-phosphate | cytosol | - | Soil774|Soil774.peg.620 | -
MNXR138056_c | H+ + ATP + Pantetheine 4'-phosphate → Diphosphate + Dephospho-CoA | cytosol | - | Soil774|Soil774.peg.2040 | -
MNXR97762_c | ATP + Dephospho-CoA → H+ + CoA + ADP | cytosol | - | Soil774|Soil774.peg.717 | -
MNXR141973_c | ATP + Phosphopantetheine ⇌ Diphosphate + Dephospho-CoA | cytosol | - | Soil774|Soil774.peg.2040 | -
MNXR141985_c | H+ + N-((R)-4-Phosphopantothenoyl)-L-cysteine → CO2 + Phosphopantetheine | cytosol | - | Soil774|Soil774.peg.620 and Soil774|Soil774.peg.620 | -
MNXR103098_c | H+ + N-((R)-4-Phosphopantothenoyl)-L-cysteine → CO2 + 4'-phosphopantetheine | cytosol | - | Soil774|Soil774.peg.620 | -
MNXR95892_c | H+ + ATP + 4'-phosphopantetheine → Diphosphate + Dephospho-CoA | cytosol | - | Soil774|Soil774.peg.2040 | -
MNXR104076_c | CTP + Reduced thioredoxin → Oxidized thioredoxin + H2O + DCTP | cytosol | - | Soil774|Soil774.peg.2953 | -
MNXR97201_c | H+ + H2O + DCTP → Ammonium + DUTP | cytosol | - | Soil774|Soil774.peg.2115 or Soil774|Soil774.peg.2216 or Soil774|Soil774.peg.3732 | -
MNXR97822_c | H2O + DUTP → H+ + Diphosphate + DUMP | cytosol | - | Soil774|Soil774.peg.1796 or Soil774|Soil774.peg.677 | -
MNXR102028_c | H2O + DUMP → Deoxyuridine + Phosphate | cytosol | - | Soil774|Soil774.peg.969 | -
MNXR97817_c | ATP + Deoxyuridine → H+ + DUMP + ADP | cytosol | - | Soil774|Soil774.peg.690 | -
MNXR104889_c | 5,10-Methylenetetrahydrofolate + DUMP → DTMP + 7,8-Dihydrofolate | cytosol | - | Soil774|Soil774.peg.2330 or Soil774|Soil774.peg.844 | -
MNXR102035_c | H2O + DTMP → Thymidine + Phosphate | cytosol | - | Soil774|Soil774.peg.969 | -
MNXR104885_c | ATP + Thymidine → H+ + DTMP + ADP | cytosol | - | Soil774|Soil774.peg.690 | -
MNXR97804_c | DTMP + ATP → DTDP + ADP | cytosol | - | Soil774|Soil774.peg.1543 | -
MNXR142368_c | NAD+ + TTP ⇌ H+ + DTDP + NADP+ | cytosol | - | Soil774|Soil774.peg.481 | -
MNXR141917_c | DTDP + ATP ⇌ ADP + TTP | cytosol | - | Soil774|Soil774.peg.2165 | -
MNXR141930_c | D-Glucose 1-phosphate + TTP ⇌ Diphosphate + DTDPglucose | cytosol | - | Soil774|Soil774.peg.154 | -
MNXR101937_c | DTDP + ATP → DTTP + ADP | cytosol | - | Soil774|Soil774.peg.2165 | -
MNXR99846_c | H+ + DTTP + D-Glucose 1-phosphate → Diphosphate + DTDPglucose | cytosol | - | Soil774|Soil774.peg.154 or Soil774|Soil774.peg.3262 | -
MNXR97809_c | H2O + DTTP → H+ + Diphosphate + DTMP | cytosol | - | Soil774|Soil774.peg.1796 or Soil774|Soil774.peg.417 | -
MNXR140045_c | H+ + DTTP + α-D-glucopyranose 1-phosphate → Diphosphate + DTDPglucose | cytosol | - | Soil774|Soil774.peg.154 | -
MNXR138868_c | Thymidine + Phosphate ⇌ Thymine + 2-Deoxy-D-ribose 1-phosphate | cytosol | - | Soil774|Soil774.peg.3182 | -
MNXR138728_c | Deoxyadenosine + Phosphate ⇌ Adenine + 2-Deoxy-D-ribose 1-phosphate | cytosol | - | Soil774|Soil774.peg.1308 or Soil774|Soil774.peg.3203 | -
MNXR138729_c | Deoxyguanosine + Phosphate ⇌ Guanine + 2-Deoxy-D-ribose 1-phosphate | cytosol | - | Soil774|Soil774.peg.1308 or Soil774|Soil774.peg.3203 | -
MNXR138730_c | Phosphate + Deoxyinosine ⇌ Hypoxanthine + 2-Deoxy-D-ribose 1-phosphate | cytosol | - | Soil774|Soil774.peg.1308 or Soil774|Soil774.peg.3203 | -
MNXR138258_c | Deoxyuridine + Phosphate ⇌ Uracil + 2-Deoxy-D-ribose 1-phosphate | cytosol | - | Soil774|Soil774.peg.1308 or Soil774|Soil774.peg.3203 | -
MNXR105142_c | Uracil + 5-Phospho-alpha-D-ribose 1-diphosphate → Diphosphate + UMP | cytosol | - | Soil774|Soil774.peg.2705 or Soil774|Soil774.peg.643 | -
MNXR103377_c | Uridine + Phosphate ⇌ Uracil + Alpha-D-Ribose 1-phosphate | cytosol | - | Soil774|Soil774.peg.3182 | -
MNXR97818_c | Deoxyuridine + Phosphate ⇌ Uracil + 2-deoxy-α-D-ribose 1-phosphate | cytosol | - | Soil774|Soil774.peg.3182 | -
MNXR97816_c | 5,6-dihydrouracil + NAD+ ⇌ H+ + NADH + Uracil | cytosol | - | Soil774|Soil774.peg.890 | -
MNXR103346_c | Deoxyguanosine + Phosphate ⇌ Guanine + 2-deoxy-α-D-ribose 1-phosphate | cytosol | - | Soil774|Soil774.peg.1308 | -
MNXR100409_c | Guanine + 5-Phospho-alpha-D-ribose 1-diphosphate → Diphosphate + GMP | cytosol | - | Soil774|Soil774.peg.3527 or Soil774|Soil774.peg.795 | -
MNXR100144_c | GMP + ATP ⇌ GDP + ADP | cytosol | - | Soil774|Soil774.peg.622 | -
MNXR100381_c | GMP + H2O → Guanosine + Phosphate | cytosol | - | Soil774|Soil774.peg.969 | -
MNXR103345_c | Guanosine + Phosphate → Guanine + Alpha-D-Ribose 1-phosphate | cytosol | - | Soil774|Soil774.peg.1308 | -
MNXR103343_c | Adenosine + Phosphate ⇌ Adenine + Alpha-D-Ribose 1-phosphate | cytosol | - | Soil774|Soil774.peg.1308 or Soil774|Soil774.peg.3203 | -
MNXR95482_c | Adenine + 5-Phospho-alpha-D-ribose 1-diphosphate → Diphosphate + AMP | cytosol | - | Soil774|Soil774.peg.3527 | -
MNXR102011_c | Nicotinate D ribonucleoside + Phosphate ⇌ H+ + Nicotinate + Alpha-D-Ribose 1-phosphate | cytosol | - | Soil774|Soil774.peg.3203 or Soil774|Soil774.peg.1308 | -
MNXR101910_c | H+ + Nicotinate + 5-Phospho-alpha-D-ribose 1-diphosphate → Diphosphate + Nicotinate D-ribonucleotide | cytosol | - | Soil774|Soil774.peg.2920 | -
MNXR102027_c | Nicotinate D-ribonucleotide + H2O → Nicotinate D ribonucleoside + Phosphate | cytosol | - | Soil774|Soil774.peg.823 or Soil774|Soil774.peg.822 | -
MNXR101978_c | H+ + Nicotinate D-ribonucleotide + ATP → Diphosphate + Deamino-NAD+ | cytosol | - | Soil774|Soil774.peg.1109 | -
MNXR97678_c | H2O + ATP + Deamino-NAD+ + L-Glutamine → H+ + Diphosphate + AMP + NAD+ + L-Glutamate | cytosol | - | Soil774|Soil774.peg.991 | -
MNXR100024_c | Ammonium + ATP + L-Glutamate → H+ + L-Glutamine + ADP + Phosphate | cytosol | - | Soil774|Soil774.peg.862 and Soil774|Soil774.peg.989 | -
MNXR95843_c | Chorismate + L-Glutamine → H+ + Anthranilate + Pyruvate + L-Glutamate | cytosol | - | Soil774|Soil774.peg.2267 or Soil774|Soil774.peg.2269 or (Soil774|Soil774.peg.2267 and Soil774|Soil774.peg.2269) | -
MNXR95842_c | Anthranilate + 5-Phospho-alpha-D-ribose 1-diphosphate ⇌ Diphosphate + N-(5-Phospho-D-ribosyl)anthranilate | cytosol | - | Soil774|Soil774.peg.1910 or Soil774|Soil774.peg.2267 | -
MNXR103156_c | N-(5-Phospho-D-ribosyl)anthranilate → 1-(2-Carboxyphenylamino)-1-deoxy-D-ribulose 5-phosphate | cytosol | - | Soil774|Soil774.peg.3576 | -
MNXR100814_c | H+ + 1-(2-Carboxyphenylamino)-1-deoxy-D-ribulose 5-phosphate → CO2 + H2O + C'-(3-Indolyl)-glycerol 3-phosphate | cytosol | - | Soil774|Soil774.peg.2267 or Soil774|Soil774.peg.759 | -
MNXR104343_c | L-Serine + C'-(3-Indolyl)-glycerol 3-phosphate → H2O + Glyceraldehyde 3-phosphate + L-Tryptophan | cytosol | - | Soil774|Soil774.peg.757 and Soil774|Soil774.peg.758 | -
MNXR100040_c | Glyceraldehyde 3-phosphate + NAD+ + Phosphate ⇌ H+ + NADH + 3-Phospho-D-glyceroyl phosphate | cytosol | - | Soil774|Soil774.peg.3359 | -
MNXR102538_c | 3-Phospho-D-glycerate + ATP ⇌ 3-Phospho-D-glyceroyl phosphate + ADP | cytosol | - | Soil774|Soil774.peg.3360 | -
MNXR141087_c | 3 Phosphoglycerate + ATP ⇌ 3-Phospho-D-glyceroyl phosphate + ADP | cytosol | - | Soil774|Soil774.peg.3360 | -
MNXR141892_c | H2O + 3-Phospho-D-glyceroyl phosphate → H+ + 3 Phosphoglycerate + Phosphate | cytosol | - | Soil774|Soil774.peg.43 | -
MNXR141891_c | ATP + Glycerate ⇌ H+ + 3 Phosphoglycerate + ADP | cytosol | - | Soil774|Soil774.peg.1928 | -
MNXR133115_c | D-Glycerate 2-phosphate ⇌ 3 Phosphoglycerate | cytosol | - | Soil774|Soil774.peg.1809 | -
MNXR132639_c | 3 Phosphoglycerate + NAD+ ⇌ H+ + NADH + 3-Phosphohydroxypyruvate | cytosol | - | Soil774|Soil774.peg.67 or Soil774|Soil774.peg.2100 | -
MNXR103225_c | 3-Phosphohydroxypyruvate + L-Glutamate → 2-Oxoglutarate + O-Phospho-L-serine | cytosol | - | Soil774|Soil774.peg.201 | -
MNXR100289_c | H+ + NADH + 2-Oxoglutarate + L-Glutamine → NAD+ + 2 L-Glutamate | cytosol | - | Soil774|Soil774.peg.1832 or Soil774|Soil774.peg.279 | -
MNXR100277_c | ATP + L-Glutamate → L-Glutamate 5-phosphate + ADP | cytosol | - | Soil774|Soil774.peg.2144 | -
MNXR99896_c | H+ + L-Glutamate 5-phosphate + NADPH → L-Glutamate 5-semialdehyde + NADP+ + Phosphate | cytosol | - | Soil774|Soil774.peg.1111 | -
MNXR103352_c | H2O + L-Glutamate 5-semialdehyde + NAD+ → 2 H+ + NADH + L-Glutamate | cytosol | - | Soil774|Soil774.peg.2853 | -
MNXR100074_c | ATP + L-Cysteine + L-Glutamate → H+ + Gamma-L-Glutamyl-L-cysteine + ADP + Phosphate | cytosol | - | Soil774|Soil774.peg.2095 | -
MNXR100450_c | Glycine + ATP + Gamma-L-Glutamyl-L-cysteine → H+ + Reduced glutathione + ADP + Phosphate | cytosol | - | Soil774|Soil774.peg.1368 | -
MNXR100438_c | Spermidine + ATP + Reduced glutathione → H+ + Glutathionylspermidine + ADP + Phosphate | cytosol | - | Soil774|Soil774.peg.2571 | -
MNXR100437_c | Glutathionylspermidine + H2O → Spermidine + Reduced glutathione | cytosol | - | Soil774|Soil774.peg.2571 | -
MNXR100446_c | Hydrogen peroxide + 2 Reduced glutathione → Oxidized glutathione + 2 H2O | cytosol | - | Soil774|Soil774.peg.2570 | -
MNXR100098_c | H+ + Oxidized glutathione + NADPH → NADP+ + 2 Reduced glutathione | cytosol | - | Soil774|Soil774.peg.3206 or Soil774|Soil774.peg.3205 or Soil774|Soil774.peg.851 | -
MNXR100136_c | H2O + Reduced glutathione → Cys-Gly + L-Glutamate | cytosol | - | Soil774|Soil774.peg.2095 | -
MNXR95828_c | H2O + Cys-Gly → Glycine + L-Cysteine | cytosol | - | Soil774|Soil774.peg.2839 or Soil774|Soil774.peg.3009 | -
MNXR100067_c | H+ + Glycine + Lipoylprotein S2X → CO2 + S Aminomethyldihydrolipoylprotein CH6NS2X | cytosol | - | Soil774|Soil774.peg.521 | -
MNXR100068_c | 5,6,7,8-Tetrahydrofolate + S Aminomethyldihydrolipoylprotein CH6NS2X → Ammonium + 5,10-Methylenetetrahydrofolate + Dihydrolipolprotein H2S2X | cytosol | - | Soil774|Soil774.peg.848 | -
MNXR100069_c | NAD+ + Dihydrolipolprotein H2S2X → H+ + NADH + Lipoylprotein S2X | cytosol | - | Soil774|Soil774.peg.2628 and Soil774|Soil774.peg.3206 | -
MNXR100142_c | L-Serine + 5,6,7,8-Tetrahydrofolate ⇌ 5,10-Methylenetetrahydrofolate + H2O + Glycine | cytosol | - | Soil774|Soil774.peg.785 | -
MNXR101702_c | 5,10-Methylenetetrahydrofolate + H2O + 3-Methyl-2-oxobutanoate → 5,6,7,8-Tetrahydrofolate + 2-Dehydropantoate | cytosol | - | Soil774|Soil774.peg.1000 | -
MNXR99623_c | 10-Formyltetrahydrofolate + N1-(5-Phospho-D-ribosyl)glycinamide ⇌ H+ + N2-Formyl-N1-(5-phospho-D-ribosyl)glycinamide + 5,6,7,8-Tetrahydrofolate | cytosol | - | Soil774|Soil774.peg.3150 | -